gel_reference_model (margu2/iGEL604-GEM): Carbapenem biosynthesis
Organism: an organism or community that the file does not name
3 reactions and 3 genes.

reaction | equation | compartment | EC | gene rule | PMID
R00239: ATP:L-glutamate 5-phosphotransferase | ATP + L-Glutamate <-> ADP + L-Glutamyl 5-phosphate | system | 2.7.2.11 | IB49_02045 | -
R03313: L-glutamate-5-semialdehyde:NADP+ 5-oxidoreductase (phosphorylating) | NADP+ + Orthophosphate + L-Glutamate 5-semialdehyde <-> NADPH + H+ + L-Glutamyl 5-phosphate | system | 1.2.1.41 | IB49_02050 | -
R10507: L-proline:(acceptor) oxidoreductase | FAD + L-Proline <-> FADH2 + (S)-1-Pyrroline-5-carboxylate | system | 1.5.-.- | IB49_07150 | -